Valine, leucine and isoleucine degradation in Streptococcus uberis
Subsystem of 1349.246 (emmamglass/ProbioticsAndWomensHealth), a genome-scale metabolic model of Streptococcus uberis. It holds 14 reactions and 6 genes.
The model file names no subsystems; reactions are grouped by the subsystem or pathway that their identifiers have in BiGG, VMH, KEGG or MetaCyc, so a group may be only a fragment of its pathway.
Identifiers like sagr:SAIL_17270 are KEGG genes, often of other species, which seem to stand in for this genome's matching genes.

- 2-methyl-3-hydroxy-butyryl-CoA + NAD <=> 2-Methylacetoacetyl-CoA + NADH + H+ in the cytosol. (2S,3S)-3-hydroxy-2-methylbutanoyl-CoA:NAD+ oxidoreductase (EC 1.1.1.178, 1.1.1.35), encoded by sagr:SAIL_17270.
- CoA + 2-Methylacetoacetyl-CoA <=> Acetyl-CoA + Propionyl-CoA in the cytosol. Acetyl-Coa C-Acyltransferase (EC 2.3.1.16, 2.3.1.9), encoded by sik:K710_0704.
- (2R)-3-hydroxy-2-methylpropanoate + NAD <=> (2S)-2-methyl-3-oxopropanoate + NADH + H+ in the cytosol. 3-Hydroxy-2-methylpropanoate:NAD+ oxidoreductase (EC 1.1.1.31, 1.1.1.35), encoded by sagr:SAIL_17270.
- 2-Oxoglutarate + L-Valine <=> L-Glutamate + 3-Methyl-2-oxobutanoate in the cytosol. Valine Transaminase (EC 2.6.1.42, 2.6.1.6), encoded by sub:SUB1010.
- L-Isoleucine + 2-Oxoglutarate <=> L-Glutamate + 3MOP in the cytosol. Isoleucine Transaminase (EC 2.6.1.42), encoded by sub:SUB1010.
- L-Leucine + 2-Oxoglutarate <=> L-Glutamate + 4MOP in the cytosol. BRANCHED-CHAINAMINOTRANSFERLEU-RXN (EC 2.6.1.42, 2.6.1.6, 2.6.1.67), encoded by sub:SUB1010.
- 4MOP + TPP + H+ <=> 3-Methyl-1-hydroxybutyl-TPP + CO2 in the cytosol. 3-methyl-2-oxobutanoate dehydrogenase, 4-Methyl-2-oxopentanoate transforming (EC 1.2.4.4), encoded by sta:STHERM_c19760.
- 3MOP + TPP + H+ <=> 2-Methyl-1-hydroxybutyl-TPP + CO2 in the cytosol. 3-methyl-2-oxobutanoate dehydrogenase, 3-Methyl-2-oxopentanoate transforming (EC 1.2.4.4), encoded by sta:STHERM_c19760.
- TPP + H+ + 3-Methyl-2-oxobutanoate <=> CO2 + 2-Methyl-1-hydroxypropyl-TPP in the cytosol. 3-methyl-2-oxobutanoate dehydrogenase (EC 1.2.4.4), encoded by sta:STHERM_c19760.
- 2-Methyl-1-hydroxypropyl-TPP + Lipoamide <=> TPP + S-(2-Methylpropionyl)-dihydrolipoamide in the cytosol. 3-methyl-2-oxobutanoate dehydrogenase, 2-Methyl-1-hydroxypropyl-ThPP transforming (EC 1.2.4.4), encoded by sta:STHERM_c19760.
- Methacrylyl-CoA + H2O <=> (S)-3-Hydroxyisobutyryl-CoA in the cytosol. (S)-3-Hydroxyisobutyryl-CoA hydro-lyase (EC 4.2.1.17), encoded by dex:HWD60_13890.
- Dimethylacryloyl-CoA + H2O <=> 3-Hydroxyisovaleryl-CoA in the cytosol. Enoyl-Coa Hydratase, 3-Hydroxyisovaleryl-Coa Forming (EC 4.2.1.17), encoded by dex:HWD60_13890.
- 2-methyl-3-hydroxy-butyryl-CoA <=> Tiglyl-CoA + H2O in the cytosol. Unsaturated Acyl-Coa Hydratase (EC 4.2.1.17), encoded by dex:HWD60_13890.
- L-methylmalonyl-CoA <=> D-methylmalonyl-CoA in the cytosol. Methylmalonyl-Coa Epimerase (EC 5.1.99.1), encoded by mfun:GXM21_09815.

Genes: sta:STHERM_c19760, sagr:SAIL_17270, sub:SUB1010, dex:HWD60_13890, sik:K710_0704, mfun:GXM21_09815